One subsystem of v4.1.2 (Halion1/dFBA-Y.lipo), a genome-scale metabolic model of Yarrowia lipolytica: 10 reactions and 2 genes.

- ATP [cytoplasm] + H2O [cytoplasm] + lauroyl-CoA [cytoplasm] → ADP [cytoplasm] + H+ [cytoplasm] + lauroyl-CoA [peroxisome] + phosphate [cytoplasm]. fatty acyl-CoA transport via ABC system (C12:0), encoded by YALI0D04246g and YALI0A06655g. PMID 17010456. Reaction included due to orthology with S. cerevisiae gene, added by getModelFromHomology
- ATP [cytoplasm] + H2O [cytoplasm] + myristoyl-CoA [cytoplasm] → ADP [cytoplasm] + H+ [cytoplasm] + myristoyl-CoA [peroxisome] + phosphate [cytoplasm]. fatty acyl-CoA transport via ABC system (C14:0), encoded by YALI0D04246g and YALI0A06655g. PMID 17010456. Reaction included due to orthology with S. cerevisiae gene, added by getModelFromHomology
- ATP [cytoplasm] + H2O [cytoplasm] + palmitoyl-CoA [cytoplasm] → ADP [cytoplasm] + H+ [cytoplasm] + palmitoyl-CoA [peroxisome] + phosphate [cytoplasm]. fatty acyl-CoA transport via ABC system (C16:0), encoded by YALI0D04246g and YALI0A06655g. PMID 17010456. Reaction included due to orthology with S. cerevisiae gene, added by getModelFromHomology
- ATP [cytoplasm] + H2O [cytoplasm] + palmitoleoyl-CoA [cytoplasm] → ADP [cytoplasm] + H+ [cytoplasm] + phosphate [cytoplasm] + palmitoleoyl-CoA [peroxisome]. fatty acyl-CoA transport via ABC system (C16:1), encoded by YALI0D04246g and YALI0A06655g. PMID 17010456. Reaction included due to orthology with S. cerevisiae gene, added by getModelFromHomology
- ATP [cytoplasm] + H2O [cytoplasm] + stearoyl-CoA [cytoplasm] → ADP [cytoplasm] + H+ [cytoplasm] + phosphate [cytoplasm] + stearoyl-CoA [peroxisome]. fatty acyl-CoA transport via ABC system (C18:0), encoded by YALI0D04246g and YALI0A06655g. PMID 17010456. Reaction included due to orthology with S. cerevisiae gene, added by getModelFromHomology
- ATP [cytoplasm] + H2O [cytoplasm] + oleoyl-CoA [cytoplasm] → ADP [cytoplasm] + H+ [cytoplasm] + oleoyl-CoA [peroxisome] + phosphate [cytoplasm]. fatty acyl-CoA transport via ABC system (C18:1), encoded by YALI0D04246g and YALI0A06655g. PMID 17010456. Reaction included due to orthology with S. cerevisiae gene, added by getModelFromHomology
- ATP [cytoplasm] + H2O [cytoplasm] + icosanoyl-CoA [cytoplasm] → ADP [cytoplasm] + H+ [cytoplasm] + phosphate [cytoplasm] + icosanoyl-CoA [peroxisome]. fatty acyl-CoA transport via ABC system (C20:0), encoded by YALI0D04246g and YALI0A06655g. PMID 17010456. Reaction included due to orthology with S. cerevisiae gene, added by getModelFromHomology
- ATP [cytoplasm] + H2O [cytoplasm] + docosanoyl-CoA [cytoplasm] → ADP [cytoplasm] + H+ [cytoplasm] + phosphate [cytoplasm] + docosanoyl-CoA [peroxisome]. fatty acyl-CoA transport via ABC system (C22:0), encoded by YALI0D04246g and YALI0A06655g. PMID 17010456. Reaction included due to orthology with S. cerevisiae gene, added by getModelFromHomology
- ATP [cytoplasm] + H2O [cytoplasm] + tetracosanoyl-CoA [cytoplasm] → ADP [cytoplasm] + H+ [cytoplasm] + phosphate [cytoplasm] + tetracosanoyl-CoA [peroxisome]. fatty acyl-CoA transport via ABC system (C24:0), encoded by YALI0D04246g and YALI0A06655g. PMID 17010456. Reaction included due to orthology with S. cerevisiae gene, added by getModelFromHomology
- ATP [cytoplasm] + H2O [cytoplasm] + hexacosanoyl-CoA [cytoplasm] → ADP [cytoplasm] + H+ [cytoplasm] + hexacosanoyl-CoA [peroxisome] + phosphate [cytoplasm]. fatty acyl-CoA transport via ABC system (C26:0), encoded by YALI0D04246g and YALI0A06655g. PMID 17010456. Reaction included due to orthology with S. cerevisiae gene, added by getModelFromHomology

Genes: YALI0D04246g, YALI0A06655g

Subsystem: ABC transporters